SRR9220394.asm1 (Gibbons-Lab/2021_microbiome_course_data): Cofactor and Prosthetic Group Metabolism
Organism: an organism or community that the file does not name
21 reactions and 23 genes.
The model file names no subsystems; reactions are grouped by the subsystem or pathway that their identifiers have in BiGG, VMH, KEGG or MetaCyc, so a group may be only a fragment of its pathway.

reaction | equation | compartment | EC | gene rule | PMID
4HTHRS_1: 4-Hydroxy-L-threonine synthase | H2O + O-Phospho-4-hydroxy-L-threonine -> 4-Hydroxy-L-threonine + Phosphate | cytosol | - | k141_713_18 | -
CDPMEK_1: 4-(cytidine 5'-diphospho)-2-C-methyl-D-erythritol kinase | 4-(cytidine 5'-diphospho)-2-C-methyl-D-erythritol + ATP -> 2-phospho-4-(cytidine 5'-diphospho)-2-C-methyl-D-erythritol + ADP + H+ | cytosol | - | k141_225_15 | -
DPCOAK_1: Dephospho-CoA kinase | ATP + Dephospho-CoA -> ADP + CoA + H+ | cytosol | - | k141_571_49 | -
GTPCII_1: GTP cyclohydrolase II | GTP + 3 H2O -> 2 5 Diamino 6 hydroxy 4 5 phosphoribosylamino pyrimidine + Formate + 2 H+ + Diphosphate | cytosol | - | - | -
GTPDPK_1: ATP:GTP 3'-diphosphotransferase | ATP + GTP -> AMP + Guanosine 3'-diphosphate 5'-triphosphate + H+ | cytosol | 2.7.6.5 | k141_1021_38 or k141_149_13 or k141_318_29 | -
HMPK1_1: Hydroxymethylpyrimidine kinase (ATP) | 4-Amino-5-hydroxymethyl-2-methylpyrimidine + ATP -> 4-Amino-2-methyl-5-phosphomethylpyrimidine + ADP + H+ | cytosol | - | k141_175_137 | -
LIPATPT_2: Lipoate-ATP adenylate transferase | ATP + H+ + Lipoate -> Lipoyl-AMP + Diphosphate | cytosol | - | k141_525_12 | -
MEVK1_1: Mevalonate kinase (atp) | ATP + R Mevalonate -> R 5 Phosphomevalonate + ADP + H+ | cytosol | - | k141_51_3 | -
NADK_1: NAD kinase | ATP + NAD+ -> ADP + NADP+ + H+ | cytosol | - | k141_1021_39 | -
NMNHYD_1: Nicotinamide ribonucleotide phosphohydrolase | H2O + NMN -> Phosphate + N Ribosylnicotinamide | cytosol | - | k141_1057_45 | -
PNP_1: Purine-nucleoside phosphorylase | Phosphate + N Ribosylnicotinamide <-> Nicotinamide + Alpha-D-Ribose 1-phosphate + H+ | cytosol | - | k141_1262_14 | -
NP1_1: Nucleotide phosphatase | Nicotinate D-ribonucleoside + Phosphate <-> Nicotinate + Alpha-D-Ribose 1-phosphate + H+ | cytosol | - | k141_1262_14 | -
PYDXK_1: Pyridoxal kinase | ATP + Pyridoxal -> ADP + Pyridoxal 5'-phosphate + H+ | cytosol | - | k141_175_137 | -
RBFK_1: Riboflavin kinase | ATP + Riboflavin C17H20N4O6 -> ADP + FMN C17H19N4O9P + H+ | cytosol | - | k141_473_16 | -
FMNAT_1: FMN adenylyltransferase | ATP + FMN C17H19N4O9P + H+ -> FAD + Diphosphate | cytosol | - | k141_473_16 | -
SMIA1: Staphyloferrin A Mediated Iron Acquisition | Fe2+ + Staphyloferrin A <-> Iron bound extracellular staphyloferrin A | extracellular space | - | k141_655_5 and k141_655_7 | -
SMIB1: Staphyloferrin B Mediated Iron Acquisition | Fe2+ + Staphyloferrin B <-> Iron bound extracellular staphyloferrin B | extracellular space | - | k141_655_5 and k141_655_7 | -
SPODM_1: Superoxide dismutase | 2 Superoxide anion + 2 H+ -> Hydrogen peroxide + O2 | cytosol | - | k141_211_11 | -
THIORDXi: Hydrogen peroxide reductase (thioredoxin) | Hydrogen peroxide + Reduced thioredoxin -> 2 H2O + Oxidized thioredoxin | cytosol | 1.11.1.15, 1.11.1.16 | k141_1021_1 or k141_463_48 or (k141_1021_1 and k141_463_48) or (k141_556_56 and k141_556_57) or (k141_463_48 and k141_556_56 and k141_556_57) | -
THZPSN_1: Thiazole phosphate synthesis | ATP + L-Cysteine + 1-deoxy-D-xylulose 5-phosphate + L-Tyrosine -> 4-Hydroxy-benzyl alcohol + 4-Methyl-5-(2-phosphoethyl)-thiazole + L-Alanine + AMP + CO2 + H2O + Diphosphate + H+ | cytosol | - | k141_150_13 or k141_158_5 | -
TMDPK_1: Thiamine diphosphokinase | ATP + Thiamin -> AMP + Thiamine diphosphate + H+ | cytosol | - | k141_225_39 | -